AGORA 1.03 Lactobacillus helveticus DPC 4571: Arginine and proline metabolism
Organism: Lactobacillus helveticus DPC 4571
10 reactions and 9 genes.

1. 5-deoxyadenosine nuclosidase
   5-Deoxyadenosine + H2O -> 5-deoxyribose + Adenine  (cytosol)

2. Adenosylmethionine decarboxylase
   S-Adenosyl-L-methionine + H+ <-> S-Adenosylmethioninamine + CO2  (cytosol)

3. amidase, EC 3.5.1.4
   4-Guanidinobutanamide + H2O -> 4-Guanidinobutanoate + Ammonium  (cytosol)
   Genes: 405566.17.peg.596

4. amidase, EC 3.5.1.11, 3.5.1.4
   H2O + 2-Phenylacetamide -> Ammonium + phenylacetate  (cytosol)
   Genes: 405566.17.peg.596

5. amidase, EC 3.5.1.4
   Acetamide + H2O -> acetate + Ammonium  (cytosol)
   Genes: 405566.17.peg.596

6. amidase, EC 3.5.1.4
   Acrylamide + H2O -> acrylate + Ammonium  (cytosol)
   Genes: 405566.17.peg.596

7. Arginine deiminase
   L-argininium(1+) + H2O -> L-citrulline + Ammonium  (cytosol)
   Genes: 405566.17.peg.1414 or 405566.17.peg.1418 or 405566.17.peg.1417 or 405566.17.peg.1416

8. Carbamate kinase
   ATP + CO2 + Ammonium -> ADP + Carbamoyl phosphate + 2 H+  (cytosol)
   Genes: 405566.17.peg.1411 or 405566.17.peg.1410

9. L-Erythro-4-Hydroxyglutamate:2-Oxoglutarate Aminotransferase, EC 2.6.1.23
   2-Oxoglutarate + erythro-4-hydroxy-L-glutamate(1-) -> 4-hydroxy-2-oxoglutarate(2-) + L-glutamate(1-)  (cytosol)
   Genes: 405566.17.peg.833

10. methylthioadenosine nucleosidase, EC 3.2.2.16, 3.2.2.9
   5-Methylthioadenosine + H2O -> 5-Methylthio-D-ribose + Adenine  (cytosol)
   Genes: 405566.17.peg.925 and 405566.17.peg.925

Genes: 405566.17.peg.596, 405566.17.peg.1414, 405566.17.peg.1418, 405566.17.peg.1417, 405566.17.peg.1416, 405566.17.peg.1411, 405566.17.peg.1410, 405566.17.peg.833, 405566.17.peg.925